One subsystem of 16bestgem Thalassiosira pseudonana, a genome-scale metabolic model of Thalassiosira pseudonana: 3 reactions and 16 genes.

1. peroxidase/catalase
   ethanol + hydrogen peroxide -> 2 H2O + acetaldehyde  (cytosol)
   Genes: THAPSDRAFT_11615

2. aldehyde dehydrogenase
   acetaldehyde + H2O + NAD+ -> acetate + NADH + 2 H+  (cytosol)
   Genes: (THAPSDRAFT_268262) or (THAPS_35420) or (THAPSDRAFT_268550 and THAPSDRAFT_25016) or (THAPSDRAFT_25495) or (THAPSDRAFT_21238) or (THAPSDRAFT_34368) or (THAPSDRAFT_24233) or (THAPSDRAFT_268550) or (THAPSDRAFT_32789) or (THAPSDRAFT_25016)

3. acetyl-coenzyme a synthetase
   coenzyme A + acetate + ATP <-> acetyl-CoA + diphosphate + AMP  (cytosol)
   Genes: (THAPSDRAFT_29867) or (THAPSDRAFT_34187 and THAPSDRAFT_270246) or (THAPSDRAFT_13156) or (THAPSDRAFT_277) or (THAPSDRAFT_25572)

Subsystem: ethanol degradation IV